Biosynthesis of unsaturated fatty acids in Cyanothece sp. (strain PCC 8801)
Subsystem of Path2Models BMID000000141650, a genome-scale metabolic model of Cyanothece sp. (strain PCC 8801). It holds 8 reactions and 12 genes.
The model assigns no subsystems; reactions are grouped by the KEGG pathway of their KEGG reaction, so a group may be only a fragment of its pathway. Arrows are two-way because the pipeline did not curate directions.

reaction | equation | compartment | EC | gene rule | PMID
MNXR1839_i: R07765 | H(+) + NADH(2-) + (2E)-Octadecenoyl-[acp] <-> Octadecanoyl-[acyl-carrier protein] + NAD(+) | intracellular | 1.3.1.93 | PCC8801_2057 | -
MNXR59480_i: Acyl-[acyl-carrier-protein],hydrogen-donor:oxygen oxidoreductase | Oleoyl-[acyl-carrier protein] + 2 H2O + an oxidized electron acceptor <-> Octadecanoyl-[acyl-carrier protein] + AH2 + dioxygen | intracellular | 1.14.19.2 | PCC8801_0640 | -
MNXR14994_i: steroyl-CoA,hydrogen-donor:oxygen oxidoreductase | 2 H(+) + 2 ferrocytochrome b5 + stearoyl-CoA(4-) + dioxygen <-> 2 ferricytochrome b5 + 2 H2O + oleoyl-CoA(4-) | intracellular | 1.14.19.1 | PCC8801_0640 or MetaCyc_GHLK_1634_MONOMER or MetaCyc_GHLK_2836_MONOMER or MetaCyc_GHLK_3539_MONOMER or MetaCyc_GHLK_644_MONOMER | -
MNXR148_i: R07764 | H2O + (2E)-Octadecenoyl-[acp] <-> 3-Hydroxyoctadecanoyl-[acp] | intracellular | 4.2.1.134 | PCC8801_1948 | -
MNXR192_i: R07763 | H(+) + 3-Oxostearoyl-[acp] + NADPH <-> 3-Hydroxyoctadecanoyl-[acp] + NADP(+) | intracellular | 1.1.1.100 | PCC8801_2383 or PCC8801_4265 | -
MNXR60504_i: R07759 | H(+) + 3-oxooctadecanoyl-CoA(4-) + NADPH <-> 3-hydroxyoctadecanoyl-CoA(4-) + NADP(+) | intracellular | 1.1.1.-, 1.1.1.211, 1.1.1.330 | PCC8801_2383 or PCC8801_4265 | -
MNXR36453_i: R07762 | CO(2) + 3-Oxostearoyl-[acp] + holo-[acyl-carrier protein] <-> carboxyacetyl-[acyl-carrier protein] + palmitoyl-[acyl-carrier protein] | intracellular | 2.3.1.179, 2.3.1.199, 2.3.1.41 | PCC8801_1179 or PCC8801_3248 | -
MNXR1988_i: Palmitoyl-CoA hydrolase | H2O + palmitoyl-CoA <-> H(+) + palmitate + CoA | intracellular | 3.1.2.2, 3.1.2.22 | PCC8801_0332 | -

Genes: PCC8801_2057, PCC8801_1948, PCC8801_1179, PCC8801_3248, PCC8801_2383, PCC8801_4265, PCC8801_0640, MetaCyc_GHLK_1634_MONOMER, MetaCyc_GHLK_2836_MONOMER, MetaCyc_GHLK_3539_MONOMER, MetaCyc_GHLK_644_MONOMER, PCC8801_0332